Path2Models BMID000000142244: Histidine metabolism
Organism: Bacillus amyloliquefaciens subsp. plantarum UCMB5036
15 reactions and 14 genes.
The model assigns no subsystems; reactions are grouped by the KEGG pathway of their KEGG reaction, so a group may be only a fragment of its pathway. Arrows are two-way because the pipeline did not curate directions.

reaction | equation | compartment | EC | gene rule | PMID
MNXR55662_i: 4-imidazolone-5-propanoate amidohydrolase | H(+) + H2O + 4-Imidazolone-5-propanoate <-> H(+) + N-formimidoyl-L-glutamate(1-) | intracellular | 3.5.2.7 | BAM5036_3565 | -
MNXR33152_i: N-Formimino-L-glutamate formiminohydrolase | H2O + N-formimidoyl-L-glutamate(1-) <-> formamide + L-glutamate | intracellular | 3.5.3.8 | BAM5036_3566 | -
MNXR31722_i: 5-Amino-2-oxopentanoate:2-oxoglutarate aminotransferase | 3-(imidazol-4-yl)-2-oxopropyl phosphate(2-) + L-glutamate <-> L-histidinol phosphate(1-) + 2-oxoglutarate | intracellular | 2.6.1.9 | BAM5036_2005 | -
MNXR2969_i: L-Histidinol-phosphate phosphohydrolase | L-histidinol(1+) + phosphate <-> L-histidinol phosphate(1-) + H2O | intracellular | 3.1.3.15 | BAM5036_2597 | -
MNXR31741_i: R04558 | H(+) + D-erythro-1-(imidazol-4-yl)glycerol 3-phosphate(2-) + 5-amino-1-(5-phospho-D-ribosyl)imidazole-4-carboxamide(2-) + L-glutamate <-> 5-[(5-phospho-1-deoxy-D-ribulos-1-ylimino)methylamino]-1-(5-phospho-D-ribosyl)imidazole-4-carboxamide + L-glutamine zwitterion | intracellular | 2.4.2.-, 4.1.3.- | BAM5036_3122 or BAM5036_3124 | -
MNXR4439_i: N-(5'-Phospho-D-ribosylformimino)-5-amino-1- (5''-phospho-D-ribosyl)-4-imidazolecarboxamide ketol-isomerase | 1-(5-phospho-D-ribosyl)-5-[(5-phospho-D-ribosylamino)methylideneamino]imidazole-4-carboxamide(4-) <-> 5-[(5-phospho-1-deoxy-D-ribulos-1-ylimino)methylamino]-1-(5-phospho-D-ribosyl)imidazole-4-carboxamide | intracellular | 5.3.1.16 | BAM5036_3123 | -
MNXR32839_i: 5-Formiminotetrahydrofolate:L-glutamate N-formiminotransferase | L-glutamate + 5-formimidoyltetrahydrofolate(2-) <-> N-formimidoyl-L-glutamate(1-) + (6S)-5,6,7,8-tetrahydrofolate | intracellular | 2.1.2.5, 4.3.1.4 | BAM5036_3566 | -
MNXR56038_i: 4,5-Dihydro-4-oxo-5-imidazolepropanoate hydro-lyase | H(+) + 4-Imidazolone-5-propanoate <-> H(+) + H2O + trans-urocanate | intracellular | 4.2.1.49 | BAM5036_3564 | -
MNXR2963_i: L-histidine ammonia-lyase (urocanate-forming) | NH4(+) + trans-urocanate <-> L-histidine zwitterion | intracellular | 4.3.1.3 | BAM5036_3563 | -
MNXR59227_i: L-histidinal:NAD+ oxidoreductase | H2O + L-histidinal + NAD(+) <-> 2 H(+) + NADH(2-) + L-histidine zwitterion | intracellular | 1.1.1.23 | BAM5036_3126 | -
MNXR58251_i: L-Histidinol:NAD+ oxidoreductase | H(+) + NADH(2-) + L-histidinal <-> L-histidinol(1+) + NAD(+) | intracellular | 1.1.1.23 | BAM5036_3126 | -
MNXR55088_i: 1-(5-phospho-D-ribosyl)-ATP:diphosphate phospho-alpha-D-ribosyl-transferase | ATP + 5-phosphoribosyl diphosphate <-> diphosphate(3-) + 1-(5-phospho-D-ribosyl)-ATP | intracellular | 2.4.2.17 | BAM5036_3127 or BAM5036_3128 | -
MNXR4426_i: Phosphoribosyl-ATP pyrophosphohydrolase | H(+) + diphosphate(3-) + 1-(5-phosphoribosyl)-5'-AMP <-> 1-(5-phospho-D-ribosyl)-ATP + H2O | intracellular | 3.6.1.31 | BAM5036_3121 | -
MNXR3090_i: D-erythro-1-(Imidazol-4-yl)glycerol 3-phosphate hydro-lyase | 3-(imidazol-4-yl)-2-oxopropyl phosphate(2-) + H2O <-> D-erythro-1-(imidazol-4-yl)glycerol 3-phosphate(2-) | intracellular | 4.2.1.19 | BAM5036_3125 | -
MNXR4424_i: 1-(5-phospho-D-ribosyl)-AMP 1,6-hydrolase | 1-(5-phospho-D-ribosyl)-5-[(5-phospho-D-ribosylamino)methylideneamino]imidazole-4-carboxamide(4-) <-> 1-(5-phosphoribosyl)-5'-AMP + H2O | intracellular | 3.5.4.19 | BAM5036_3121 | -